One subsystem of iCN718 strain model 1455315.5, a genome-scale metabolic model of Acinetobacter baumannii strain 1455315.5: 11 reactions and 7 genes.

1. Erythrose 4-phosphate dehydrogenase, EC 1.2.1.72
   D-Erythrose 4-phosphate + H2O + NAD+ <-> 4-Phospho-D-erythronate + 2 H+ + NADH  (cytosol)
   Genes: ABAYE2594

2. Erythronate 4-phosphate (4per) dehydrogenase, EC 1.1.1.290
   4-Phospho-D-erythronate + NAD+ <-> H+ + NADH + 2-Oxo-3-hydroxy-4-phosphobutanoate  (cytosol)
   Genes: ABAYE0853

3. O-Phospho-4-hydroxy-L-threonine:2-oxoglutarate aminotransferase, EC 2.6.1.52
   L-Glutamate + 2-Oxo-3-hydroxy-4-phosphobutanoate <-> 2-Oxoglutarate + O-Phospho-4-hydroxy-L-threonine  (cytosol)
   Genes: ABAYE0877

4. 4-Hydroxy-L-threonine synthase, EC 4.2.3, 4.2.3.1
   H2O + O-Phospho-4-hydroxy-L-threonine -> 4-Hydroxy-L-threonine + Phosphate  (cytosol)
   Genes: ABAYE3531

5. HT44D
   H+ + NAD+ + O-Phospho-4-hydroxy-L-threonine -> 3-Amino-2-oxopropyl phosphate + CO2 + NADH  (cytosol)
   Genes: ABAYE0489

6. P5PSDP
   3-Amino-2-oxopropyl phosphate + 1-deoxy-D-xylulose 5-phosphate + NAD+ -> CO2 + 2 H2O + H+ + NADH + Pyridoxine 5'-phosphate + Phosphate  (cytosol)
   Genes: ABAYE0945

7. Pyridoxine 5'-phosphate oxidase, EC 1.4.3.5
   O2 + Pyridoxine 5'-phosphate -> Hydrogen peroxide + Pyridoxal 5'-phosphate  (cytosol)
   Genes: ABAYE0168

8. Pyridoxal 5-phosphate phosphatase, EC 3.1.3.74
   H2O + Pyridoxal 5'-phosphate -> Phosphate + Pyridoxal  (cytosol)

9. Pyridoxine oxidase, EC 1.1.3.12, 1.4.3.5
   O2 + Pyridoxine <-> Hydrogen peroxide + Pyridoxal  (cytosol)
   Genes: ABAYE0168

10. Pyridoxal oxidase, EC 1.4.3.5
   2 H2O + Ammonium + 0.5 O2 + Pyridoxal <-> 2 Hydrogen peroxide + Pyridoxamine  (cytosol)
   Genes: ABAYE0168

11. Pyridoxamine 5'-phosphate oxidase, EC 1.4.3.5
   H2O + O2 + Pyridoxamine 5'-phosphate -> Hydrogen peroxide + Ammonium + Pyridoxal 5'-phosphate  (cytosol)
   Genes: ABAYE0168

Subsystem: Vitamin B6 metabolism